Reactions with no subsystem in an organism or community that the file does not name (part 28 of 47)
Subsystem of Mergem of draft translated to metanetx (mergem v1.1.0) (natJimenez/eukaryo_methods), a genome-scale metabolic model of an organism or community that the file does not name. It holds 3532 reactions and 4302 genes.

- Tags-Chylomicron-Pool + H2O -> 1,2-Diacylglycerol-Chylomicron-Pool + Fatty-Acid-Chylomicron-Pool in the extracellular. Lipoprotein Lipase, encoded by gp___ONE____ZERO____ZERO____SEVEN____SIX____FIVE____ZERO____SEVEN____FIVE__ or gp___ONE____ZERO____ZERO____SEVEN____FIVE____TWO____TWO____FIVE____SIX__ or gp___ONE____ZERO____ZERO____SEVEN____SEVEN____FOUR____TWO____ONE____SIX__ or gp___ONE____ZERO____ZERO____SEVEN____FIVE____FIVE____ONE____SIX____TWO__ or gp___ONE____ZERO____ZERO____SEVEN____SEVEN____TWO____FOUR____FOUR____EIGHT__ or gp___ONE____ZERO____ZERO____SEVEN____SIX____ZERO____ONE____SIX____TWO__ or gp___ONE____ZERO____ZERO____SEVEN____FIVE____SEVEN____EIGHT____SEVEN____FIVE__ or gp___ONE____ZERO____ZERO____SEVEN____SIX____SEVEN____ZERO____NINE____ONE__ or gp___ONE____ZERO____ZERO____SEVEN____SIX____NINE____ONE____ZERO____ZERO__ or gp___ONE____ZERO____ZERO____SEVEN____SIX____SEVEN____FIVE____SEVEN____ONE__ or gp___ONE____ZERO____ZERO____SEVEN____SIX____ONE____SEVEN____FOUR____THREE__ or gp___ONE____ZERO____ZERO____SEVEN____FIVE____NINE____THREE____FIVE____SIX__ or gp___ONE____ZERO____ZERO____SEVEN____SEVEN____TWO____ONE____NINE____THREE__ or gp___ONE____ZERO____ZERO____SIX____EIGHT____NINE____ZERO____THREE____SIX__ or gp___ONE____ZERO____ZERO____SEVEN____SIX____NINE____SIX____NINE____FIVE__ or gp___ONE____ZERO____ZERO____SEVEN____SIX____ONE____ONE____SIX____FOUR__ or gp___ONE____ZERO____ZERO____SEVEN____SIX____ZERO____FOUR____NINE____SIX__ or gp___ONE____ZERO____THREE____ONE____FIVE____EIGHT____EIGHT____ZERO____THREE__ or gp___ONE____ZERO____ZERO____SEVEN____SIX____NINE____NINE____ZERO____FOUR__ or gp___ONE____ZERO____ZERO____SEVEN____SIX____THREE____THREE____EIGHT____THREE__ or gp___ONE____ZERO____ZERO____SEVEN____SIX____ZERO____THREE____SEVEN____TWO__ or gp___ONE____ZERO____ZERO____SEVEN____FIVE____ZERO____SEVEN____FOUR____THREE__ or gp___ONE____ZERO____ZERO____SEVEN____SIX____FOUR____SIX____THREE____EIGHT__ or gp___ONE____ZERO____ZERO____SEVEN____FIVE____NINE____SIX____SIX____EIGHT__ or gp___ONE____ZERO____ZERO____SEVEN____SIX____SEVEN____SEVEN____EIGHT____NINE__ or gp___ONE____ZERO____ZERO____SEVEN____FIVE____ONE____THREE____ZERO____FIVE__ or gp___ONE____ZERO____ZERO____SEVEN____SIX____SIX____EIGHT____SEVEN____ONE__ or gp___ONE____ZERO____ZERO____SEVEN____FIVE____ONE____NINE____SIX____ZERO__ or gp___ONE____ZERO____ZERO____SEVEN____SIX____SEVEN____ZERO____FIVE____EIGHT__ or gp___ONE____ZERO____ZERO____SEVEN____FIVE____ZERO____FIVE____NINE____THREE__ or gp___ONE____ZERO____ZERO____SEVEN____FIVE____FOUR____NINE____SIX____THREE__ or gp___ONE____ZERO____ZERO____SIX____EIGHT____NINE____FOUR____THREE____ZERO__ or gp___ONE____ZERO____ZERO____SEVEN____SEVEN____ZERO____SIX____SIX____EIGHT__ or gp___ONE____ZERO____ZERO____SEVEN____SIX____SIX____SEVEN____ONE____FIVE__ or gp___ONE____ZERO____ZERO____SIX____EIGHT____NINE____THREE____ONE____EIGHT__ or gp___ONE____ZERO____ZERO____SEVEN____SIX____THREE____SEVEN____SEVEN____FIVE__ or gp___ONE____ZERO____ZERO____SEVEN____SIX____FOUR____FOUR____TWO____NINE__ or gp___ONE____ZERO____ZERO____SEVEN____SIX____ONE____SIX____ONE____THREE__ or gp___ONE____ZERO____ZERO____SEVEN____FIVE____ONE____TWO____TWO____ZERO__ or gp___ONE____ZERO____ZERO____SEVEN____FIVE____NINE____TWO____FOUR____ONE__ or gp___ONE____ZERO____ZERO____SIX____EIGHT____NINE____ZERO____THREE____ONE__ or gp___ONE____ZERO____ZERO____SEVEN____FIVE____SEVEN____ZERO____FOUR____SEVEN__ or gp___ONE____ZERO____ZERO____SEVEN____SEVEN____THREE____TWO____SIX____FOUR__ or gp___ONE____ZERO____ZERO____SEVEN____FIVE____SEVEN____FOUR____SIX____FOUR__ or gp___ONE____ZERO____ZERO____SEVEN____SIX____TWO____ONE____SEVEN____FIVE__ or gp___ONE____ZERO____ZERO____SEVEN____SIX____FIVE____SIX____NINE____SEVEN__ or gp___ONE____ZERO____ZERO____SEVEN____SIX____FOUR____NINE____SIX____SEVEN__ or gp___ONE____ZERO____ZERO____SEVEN____FIVE____ONE____THREE____FIVE____SEVEN__ or gp___ONE____ZERO____ZERO____SEVEN____SIX____TWO____ONE____ONE____FIVE__ or gp___ONE____ZERO____ZERO____SEVEN____FIVE____FOUR____ZERO____NINE____SEVEN__ or gp___ONE____ZERO____ZERO____SEVEN____SEVEN____FOUR____TWO____NINE____FIVE__ or gp___ONE____ZERO____ZERO____SEVEN____SIX____ONE____SEVEN____SIX____FIVE__ or gp___ONE____ZERO____ZERO____SEVEN____SEVEN____TWO____EIGHT____ZERO____EIGHT__ or gp___ONE____ZERO____ZERO____SEVEN____SIX____THREE____ZERO____THREE____ZERO__ or gp___ONE____ZERO____ZERO____SEVEN____SIX____FOUR____ONE____ZERO____ONE__ or gp___ONE____ZERO____ZERO____SEVEN____SEVEN____THREE____ZERO____NINE____FIVE__ or gp___ONE____ZERO____ZERO____SIX____EIGHT____NINE____FOUR____THREE____FIVE__ or gp___ONE____ZERO____ZERO____SEVEN____SIX____NINE____SIX____FIVE____TWO__ or gp___ONE____ZERO____ZERO____SEVEN____FIVE____EIGHT____SIX____SIX____EIGHT__ or gp___ONE____ZERO____ZERO____SEVEN____FIVE____SIX____THREE____NINE____TWO__ or gp___ONE____ZERO____ZERO____SEVEN____FIVE____SEVEN____ONE____THREE____EIGHT__ or gp___ONE____ZERO____ZERO____SEVEN____FIVE____SEVEN____FIVE____FIVE____EIGHT__ or gp___ONE____ZERO____ZERO____SIX____EIGHT____NINE____ZERO____EIGHT____THREE__ or gp___ONE____ZERO____ZERO____SEVEN____FIVE____FOUR____SEVEN____EIGHT____FOUR__ or gp___ONE____ZERO____ZERO____SEVEN____SEVEN____FOUR____ONE____FIVE____FIVE__ or gp___ONE____ZERO____ZERO____SEVEN____SIX____SIX____EIGHT____FIVE____SIX__ or gp___ONE____ZERO____ZERO____SEVEN____FIVE____ONE____SIX____SEVEN____ZERO__ or gp___ONE____ZERO____ZERO____SEVEN____FIVE____ONE____ONE____SIX____TWO__ or gp___ONE____ZERO____ZERO____SEVEN____FIVE____SEVEN____ONE____SEVEN____ONE__ or gp___ONE____ZERO____ZERO____SEVEN____FIVE____SEVEN____SIX____FIVE____EIGHT__ or gp___ONE____ZERO____ZERO____SEVEN____FIVE____TWO____SIX____EIGHT____SEVEN__ or gp___ONE____ZERO____ZERO____SEVEN____SEVEN____FOUR____ONE____SEVEN____FIVE__ or gp___ONE____ZERO____ZERO____SEVEN____SIX____TWO____FIVE____FIVE____THREE__ or gp___ONE____ZERO____ZERO____SEVEN____SIX____FIVE____SIX____SIX____EIGHT__ or gp___ONE____ZERO____ZERO____SEVEN____SIX____TWO____NINE____SIX____EIGHT__ or gp___ONE____ZERO____ZERO____SEVEN____SIX____TWO____TWO____SEVEN____THREE__ or gp___ONE____ZERO____ZERO____SIX____EIGHT____NINE____FOUR____THREE____TWO__ or gp___ONE____ZERO____ZERO____SEVEN____FIVE____NINE____ZERO____SIX____ZERO__ or gp___ONE____ZERO____ZERO____SEVEN____SEVEN____TWO____SEVEN____SEVEN____SIX__ or gp___ONE____ZERO____ZERO____SEVEN____FIVE____NINE____THREE____EIGHT____ONE__ or gp___ONE____ZERO____ZERO____SEVEN____SEVEN____ONE____FIVE____FIVE____ZERO__ or gp___ONE____ZERO____ZERO____SEVEN____SIX____ZERO____SIX____EIGHT____THREE__ or gp___ONE____ZERO____ZERO____SEVEN____SEVEN____FOUR____FOUR____SEVEN____ONE__ or gp___ONE____ZERO____ZERO____SEVEN____FIVE____SIX____FOUR____ONE____ZERO__ or gp___ONE____ZERO____ZERO____SEVEN____FIVE____TWO____SEVEN____ZERO____NINE__ or gp___ONE____ZERO____ZERO____SEVEN____SEVEN____ONE____ONE____ZERO____SIX__ or gp___ONE____ZERO____ZERO____SEVEN____FIVE____FOUR____SIX____NINE____EIGHT__ or gp___ONE____ZERO____ZERO____SEVEN____FIVE____FIVE____SEVEN____THREE____NINE__ or gp___ONE____ZERO____ZERO____SIX____EIGHT____NINE____THREE____ONE____FOUR__ or gp___ONE____ZERO____ZERO____SEVEN____SEVEN____THREE____ZERO____NINE____SEVEN__ or gp___ONE____ZERO____ZERO____SEVEN____SIX____TWO____THREE____ONE____SIX__ or gp___ONE____ZERO____ZERO____SEVEN____FIVE____NINE____THREE____TWO____THREE__ or gp___ONE____ZERO____ZERO____SEVEN____SIX____EIGHT____NINE____TWO____ZERO__ or gp___ONE____ZERO____ZERO____SEVEN____FIVE____ONE____ONE____EIGHT____FIVE__ or gp___ONE____ZERO____ZERO____SEVEN____SIX____SEVEN____NINE____FIVE____FOUR__ or gp___ONE____ZERO____ZERO____SEVEN____FIVE____NINE____THREE____TWO____FIVE__ or gp___ONE____ZERO____ZERO____SEVEN____SIX____ONE____NINE____SIX____NINE__ or gp___ONE____ONE____THREE____EIGHT____THREE____ZERO____SIX____SEVEN____EIGHT__ or gp___ONE____ZERO____ZERO____SEVEN____SIX____EIGHT____SIX____FIVE____FOUR__ or gp___ONE____ZERO____ZERO____SEVEN____FIVE____EIGHT____THREE____THREE____SIX__ or gp___ONE____ZERO____ZERO____SEVEN____SIX____SIX____NINE____ONE____SEVEN__ or gp___ONE____ZERO____ZERO____SIX____EIGHT____NINE____THREE____FOUR____SIX__ or gp___ONE____ZERO____ZERO____SEVEN____FIVE____FOUR____TWO____SIX____ZERO__ or gp___ONE____ZERO____ZERO____SEVEN____FIVE____TWO____FOUR____NINE____THREE__ or gp___ONE____ZERO____ZERO____SEVEN____SIX____EIGHT____ZERO____ZERO____TWO__ or gp___ONE____ZERO____ZERO____SEVEN____SIX____FIVE____FIVE____ONE____ONE__ or gp___ONE____ZERO____ZERO____SEVEN____FIVE____ONE____NINE____FOUR____ONE__ or gp___ONE____ZERO____ZERO____SEVEN____FIVE____EIGHT____NINE____FIVE____ONE__ or gp___ONE____ZERO____ZERO____SEVEN____SIX____SIX____SEVEN____ZERO____THREE__ or gp___ONE____ZERO____ZERO____SEVEN____FIVE____THREE____ONE____TWO____EIGHT__ or gp___ONE____ZERO____ZERO____SEVEN____SIX____SEVEN____ZERO____SIX____ZERO__ or gp___ONE____ZERO____ZERO____SEVEN____FIVE____THREE____NINE____SIX____TWO__ or gp___ONE____ZERO____ZERO____SEVEN____FIVE____THREE____SEVEN____FOUR____SIX__ or gp___ONE____ZERO____ZERO____SEVEN____SIX____SIX____FIVE____TWO____FOUR__ or gp___ONE____ZERO____ZERO____SEVEN____SEVEN____ONE____FIVE____EIGHT____SEVEN__ or gp___ONE____ZERO____ZERO____SEVEN____FIVE____ONE____THREE____NINE____ONE__ or gp___ONE____ZERO____ZERO____SEVEN____SIX____THREE____NINE____TWO____ZERO__ or gp___ONE____ZERO____ZERO____SEVEN____SIX____ZERO____TWO____SIX____ZERO__ or gp___ONE____ZERO____ZERO____SEVEN____FIVE____ONE____FOUR____FIVE____ONE__ or gp___ONE____ZERO____ZERO____SEVEN____FIVE____ONE____SIX____EIGHT____EIGHT__ or gp___ONE____ZERO____ZERO____SEVEN____SEVEN____FOUR____FIVE____NINE____FOUR__ or gp___ONE____ZERO____ZERO____SEVEN____SIX____SIX____FOUR____ONE____EIGHT__ or gp___ONE____ZERO____ZERO____SEVEN____SIX____ZERO____TWO____FOUR____EIGHT__ or gp___ONE____ZERO____ZERO____SEVEN____SIX____FOUR____FOUR____ONE____ONE__ or gp___ONE____ZERO____ZERO____SEVEN____SIX____SIX____SIX____NINE____ONE__ or gp___ONE____ZERO____ZERO____SEVEN____FIVE____SIX____SEVEN____FOUR____ZERO__ or gp___ONE____ZERO____ZERO____SEVEN____SIX____TWO____EIGHT____SEVEN____SIX__ or gp___ONE____ZERO____ZERO____SEVEN____FIVE____SIX____FIVE____TWO____EIGHT__ or gp___ONE____ZERO____ZERO____SEVEN____SIX____THREE____FOUR____FIVE____SIX__ or gp___ONE____ZERO____ZERO____SEVEN____FIVE____FOUR____SIX____SIX____SIX__ or gp___ONE____ZERO____ZERO____SEVEN____FIVE____TWO____ONE____TWO____NINE__ or gp___ONE____ZERO____ZERO____SEVEN____FIVE____EIGHT____FOUR____THREE____NINE__ or gp___ONE____ZERO____ZERO____SEVEN____FIVE____TWO____TWO____NINE____TWO__ or gp___ONE____ZERO____ZERO____SEVEN____SIX____EIGHT____TWO____SIX____FIVE__ or gp___ONE____ZERO____ZERO____SEVEN____FIVE____EIGHT____SIX____THREE____EIGHT__ or gp___ONE____ZERO____ZERO____SIX____EIGHT____NINE____ZERO____THREE____FOUR__ or gp___ONE____ZERO____ZERO____SEVEN____SIX____TWO____TWO____EIGHT____FIVE__ or gp___ONE____ZERO____ZERO____SEVEN____SIX____FOUR____EIGHT____FOUR____TWO__ or gp___ONE____ZERO____ZERO____SEVEN____FIVE____TWO____SEVEN____FOUR____NINE__ or gp___ONE____ZERO____ZERO____SEVEN____FIVE____FOUR____EIGHT____ONE____THREE__ or gp___ONE____ZERO____ZERO____SEVEN____SIX____ONE____FOUR____FOUR____SEVEN__ or gp___ONE____ZERO____ZERO____SEVEN____FIVE____SIX____ONE____FIVE____FOUR__ or gp___ONE____ZERO____ZERO____SEVEN____SEVEN____FOUR____THREE____ONE____SEVEN__ or gp___ONE____ZERO____ZERO____SEVEN____FIVE____SIX____SIX____SIX____SIX__ or gp___ONE____ZERO____ZERO____SIX____EIGHT____NINE____FOUR____THREE____FOUR__ or gp___ONE____ZERO____ZERO____SEVEN____FIVE____SEVEN____SIX____EIGHT____NINE__ or gp___ONE____ZERO____ZERO____SEVEN____SIX____FIVE____FIVE____FOUR____FOUR__ or gp___ONE____ZERO____ZERO____SEVEN____SIX____ONE____SIX____EIGHT____THREE__ or gp___ONE____ZERO____ZERO____SEVEN____SIX____SIX____SIX____EIGHT____THREE__ or gp___ONE____ZERO____ZERO____SEVEN____FIVE____ZERO____FIVE____FIVE____TWO__ or gp___ONE____ZERO____ZERO____SEVEN____SIX____FIVE____ZERO____ZERO____ZERO__ or gp___ONE____ZERO____ZERO____SEVEN____SEVEN____TWO____ONE____ZERO____TWO__ or gp___ONE____ZERO____ZERO____SEVEN____SEVEN____TWO____TWO____TWO____FIVE__ or gp___ONE____ZERO____ZERO____SEVEN____SIX____THREE____FOUR____NINE____FOUR__ or gp___ONE____ZERO____ZERO____SEVEN____FIVE____EIGHT____THREE____SIX____ONE__ or gp___ONE____ZERO____ZERO____SEVEN____SEVEN____ZERO____SIX____SEVEN____NINE__ or gp___ONE____ZERO____ZERO____SEVEN____SIX____FOUR____SIX____EIGHT____TWO__ or gp___ONE____ZERO____ZERO____SEVEN____FIVE____ONE____SEVEN____SEVEN____FOUR__ or gp___ONE____ZERO____ZERO____SEVEN____SIX____SEVEN____FOUR____SIX____FIVE__ or gp___ONE____ZERO____ZERO____SEVEN____SIX____ONE____SEVEN____FOUR____SEVEN__ or gp___ONE____ZERO____ZERO____SEVEN____SEVEN____THREE____NINE____SIX____EIGHT__ or gp___ONE____ZERO____ZERO____SEVEN____SIX____SEVEN____ZERO____ZERO____ONE__ or gp___ONE____ZERO____ZERO____SEVEN____SEVEN____FOUR____EIGHT____THREE____ZERO__ or gp___ONE____ZERO____ZERO____SIX____EIGHT____NINE____ZERO____NINE____ZERO__ or gp___ONE____ZERO____ZERO____SEVEN____FIVE____THREE____TWO____NINE____EIGHT__ or gp___ONE____ZERO____ZERO____SEVEN____SIX____FIVE____SEVEN____FIVE____THREE__ or gp___ONE____ZERO____ZERO____SEVEN____FIVE____SEVEN____FIVE____ONE____ZERO__ or gp___ONE____ZERO____ZERO____SEVEN____SIX____FOUR____EIGHT____EIGHT____FIVE__ or gp___ONE____ZERO____ZERO____SIX____EIGHT____NINE____ZERO____TWO____ONE__ or gp___ONE____ZERO____ZERO____SEVEN____FIVE____ONE____FOUR____TWO____TWO__ or gp___ONE____ZERO____ZERO____SEVEN____FIVE____NINE____SIX____FOUR____EIGHT__ or gp___ONE____ZERO____ZERO____SEVEN____FIVE____FOUR____ONE____ZERO____THREE__ or gp___ONE____ONE____THREE____EIGHT____THREE____ZERO____EIGHT____ONE____SEVEN__ or gp___ONE____ZERO____ZERO____SIX____EIGHT____NINE____THREE____SEVEN____THREE__ or gp___ONE____ZERO____ZERO____SEVEN____FIVE____ZERO____SEVEN____SIX____SIX__ or gp___ONE____ZERO____ZERO____SEVEN____FIVE____FOUR____ONE____NINE____ZERO__ or gp___ONE____ZERO____ZERO____SEVEN____SIX____EIGHT____THREE____SIX____SEVEN__ or gp___ONE____ZERO____ZERO____SEVEN____SEVEN____FOUR____TWO____ONE____THREE__ or gp___ONE____ZERO____ZERO____SEVEN____SIX____SEVEN____FOUR____FOUR____SIX__ or gp___ONE____ZERO____ZERO____SEVEN____SIX____TWO____FIVE____ZERO____TWO__ or gp___ONE____ONE____THREE____EIGHT____THREE____ZERO____SEVEN____FOUR____ONE__ or gp___ONE____ZERO____ZERO____SEVEN____FIVE____ZERO____NINE____FOUR____ZERO__ or gp___ONE____ZERO____ZERO____SEVEN____SIX____SIX____NINE____SIX____ZERO__ or gp___ONE____ZERO____ZERO____SEVEN____FIVE____FIVE____ZERO____FIVE____SIX__ or gp___ONE____ZERO____ZERO____SEVEN____SIX____NINE____NINE____NINE____ZERO__ or gp___ONE____ZERO____ZERO____SEVEN____SIX____FIVE____SIX____THREE____SEVEN__ or gp___ONE____ZERO____ZERO____SEVEN____SIX____ONE____FOUR____THREE____FOUR__ or gp___ONE____ZERO____ZERO____SEVEN____FIVE____ONE____ONE____NINE____THREE__ or gp___ONE____ZERO____ZERO____SEVEN____SIX____SEVEN____THREE____ONE____TWO__ or gp___ONE____ZERO____ZERO____SEVEN____FIVE____TWO____TWO____TWO____SEVEN__ or gp___ONE____ZERO____ZERO____SEVEN____SIX____FIVE____ONE____SIX____TWO__ or gp___ONE____ZERO____ZERO____SEVEN____SIX____THREE____FOUR____THREE____EIGHT__ or gp___ONE____ZERO____ZERO____SEVEN____SIX____ZERO____ONE____TWO____SIX__ or gp___ONE____ZERO____ZERO____SIX____EIGHT____NINE____TWO____ZERO____EIGHT__ or gp___ONE____ZERO____ZERO____SEVEN____SIX____SIX____SEVEN____FIVE____SEVEN__ or gp___ONE____ZERO____ZERO____SEVEN____FIVE____EIGHT____FOUR____ZERO____FOUR__ or gp___ONE____ZERO____ZERO____SEVEN____FIVE____SEVEN____FOUR____THREE____NINE__ or gp___ONE____ZERO____ZERO____SEVEN____SIX____TWO____ZERO____ONE____NINE__ or gp___ONE____ZERO____ZERO____SEVEN____SEVEN____THREE____TWO____ZERO____FOUR__ or gp___ONE____ZERO____ZERO____SEVEN____SIX____FIVE____ONE____NINE____TWO__ or gp___ONE____ZERO____ZERO____SEVEN____SIX____NINE____SIX____SEVEN____NINE__ or gp___ONE____ZERO____ZERO____SEVEN____SIX____ONE____THREE____SEVEN____FOUR__ or gp___ONE____ZERO____ZERO____SEVEN____SIX____FOUR____FIVE____SIX____EIGHT__ or gp___ONE____ZERO____ZERO____SEVEN____SEVEN____THREE____THREE____TWO____SIX__ or gp___ONE____ZERO____ZERO____SIX____EIGHT____NINE____THREE____FOUR____SEVEN__ or gp___ONE____ZERO____ZERO____SEVEN____FIVE____ZERO____SIX____TWO____TWO__ or gp___ONE____ZERO____ZERO____SEVEN____SIX____FOUR____ONE____FOUR____EIGHT__ or gp___ONE____ZERO____ZERO____SEVEN____FIVE____FOUR____ZERO____SIX____FIVE__ or gp___ONE____ZERO____ZERO____SEVEN____FIVE____TWO____FIVE____EIGHT____THREE__ or gp___ONE____ZERO____ZERO____SEVEN____FIVE____FOUR____ONE____SEVEN____SEVEN__ or gp___ONE____ZERO____ZERO____SEVEN____SIX____TWO____EIGHT____NINE____FOUR__ or gp___ONE____ZERO____ZERO____SEVEN____FIVE____ZERO____SEVEN____SIX____TWO__ or gp___ONE____ZERO____ZERO____SEVEN____FIVE____FIVE____ONE____FOUR____FIVE__ or gp___ONE____ZERO____ZERO____SEVEN____SIX____SEVEN____SIX____FIVE____NINE__ or gp___ONE____ZERO____ZERO____SEVEN____FIVE____FOUR____EIGHT____THREE____EIGHT__ or gp___ONE____ZERO____ZERO____SEVEN____SIX____FOUR____FOUR____SEVEN____ONE__ or gp___ONE____ZERO____ZERO____SEVEN____FIVE____SEVEN____NINE____FOUR____SEVEN__ or gp___ONE____ZERO____ZERO____SEVEN____SEVEN____ONE____FIVE____EIGHT____NINE__ or gp___ONE____ZERO____ZERO____SEVEN____SEVEN____ZERO____NINE____FOUR____THREE__ or gp___ONE____ZERO____ZERO____SEVEN____SIX____SEVEN____ZERO____SIX____THREE__ or gp___ONE____ZERO____ZERO____SEVEN____SIX____EIGHT____SIX____SEVEN____ZERO__ or gp___ONE____ZERO____ZERO____SEVEN____SIX____TWO____EIGHT____TWO____FOUR__ or gp___ONE____ZERO____ZERO____SEVEN____FIVE____SIX____SEVEN____THREE____ONE__ or gp___ONE____ZERO____ZERO____SIX____EIGHT____NINE____ZERO____TWO____ZERO__ or gp___ONE____ZERO____ZERO____SEVEN____SIX____ONE____FIVE____TWO____THREE__ or gp___ONE____ZERO____ZERO____SEVEN____SIX____SEVEN____THREE____SEVEN____THREE__ or gp___ONE____ZERO____ZERO____SEVEN____SEVEN____ZERO____THREE____FOUR____EIGHT__ or gp___ONE____ZERO____ZERO____SEVEN____FIVE____THREE____TWO____EIGHT____FOUR__ or gp___ONE____ZERO____ZERO____SEVEN____SIX____FIVE____EIGHT____TWO____NINE__ or gp___ONE____ZERO____ZERO____SEVEN____SIX____NINE____SIX____EIGHT____EIGHT__ or gp___ONE____ZERO____ZERO____SEVEN____FIVE____FOUR____SEVEN____SIX____SEVEN__ or gp___ONE____ZERO____ZERO____SEVEN____FIVE____ONE____NINE____ZERO____FIVE__ or gp___ONE____ZERO____ZERO____SEVEN____FIVE____ONE____FIVE____EIGHT____FOUR__ or gp___ONE____ZERO____ZERO____SEVEN____FIVE____SEVEN____NINE____ONE____NINE__ or gp___ONE____ZERO____ZERO____SEVEN____SIX____SIX____ZERO____SIX____FIVE__ or gp___ONE____ZERO____ZERO____SEVEN____SIX____ONE____EIGHT____SIX____ZERO__ or gp___ONE____ZERO____ZERO____SEVEN____FIVE____NINE____ZERO____SIX____FIVE__ or gp___ONE____ZERO____ZERO____SEVEN____FIVE____FOUR____NINE____FOUR____THREE__ or gp___ONE____ZERO____ZERO____SEVEN____SIX____ONE____SEVEN____SEVEN____NINE__ or gp___ONE____ZERO____ZERO____SEVEN____FIVE____SEVEN____TWO____THREE____NINE__ or gp___ONE____ZERO____ZERO____SEVEN____FIVE____NINE____SEVEN____SEVEN____NINE__ or gp___ONE____ZERO____ZERO____SEVEN____SEVEN____TWO____SEVEN____FOUR____THREE__ or gp___ONE____ZERO____ZERO____SEVEN____SIX____ONE____SIX____FOUR____ONE__ or gp___ONE____ZERO____ZERO____SEVEN____FIVE____ONE____EIGHT____NINE____SEVEN__ or gp___ONE____ZERO____ZERO____SEVEN____FIVE____ONE____FOUR____NINE____ONE__ or gp___ONE____ZERO____ZERO____SEVEN____SIX____THREE____ONE____ONE____FOUR__ or gp___ONE____ZERO____ZERO____SEVEN____SIX____ZERO____FIVE____EIGHT____NINE__ or gp___ONE____ZERO____ZERO____SEVEN____SEVEN____FIVE____ZERO____FIVE____NINE__ or gp___ONE____ZERO____ZERO____SEVEN____SIX____ONE____FIVE____THREE____TWO__ or gp___ONE____ZERO____ZERO____SEVEN____SEVEN____ONE____FIVE____EIGHT____TWO__ or gp___ONE____ZERO____ZERO____SEVEN____FIVE____TWO____FIVE____EIGHT____TWO__ or gp___ONE____ZERO____ZERO____SEVEN____FIVE____NINE____THREE____NINE____THREE__ or gp___ONE____ZERO____ZERO____SEVEN____FIVE____SEVEN____EIGHT____NINE____ZERO__ or gp___ONE____ZERO____ZERO____SIX____EIGHT____NINE____FOUR____THREE____SEVEN__ or gp___ONE____ZERO____ZERO____SEVEN____SIX____TWO____ONE____EIGHT____NINE__ or gp___ONE____ZERO____ZERO____SEVEN____SIX____FOUR____TWO____NINE____FOUR__ or gp___ONE____ZERO____ZERO____SEVEN____SIX____SIX____FIVE____ONE____NINE__ or gp___ONE____ZERO____ZERO____SEVEN____FIVE____TWO____TWO____NINE____FOUR__ or gp___ONE____ZERO____ZERO____SEVEN____SIX____ZERO____ZERO____TWO____SEVEN__ or gp___ONE____ZERO____ZERO____SEVEN____SIX____SIX____SEVEN____TWO____FIVE__ or gp___ONE____ZERO____ZERO____SEVEN____FIVE____NINE____EIGHT____SIX____FOUR__ or gp___ONE____ZERO____ZERO____SEVEN____SEVEN____FOUR____SIX____SIX____EIGHT__ or gp___ONE____ZERO____ZERO____SEVEN____SIX____NINE____ZERO____TWO____FOUR__ or gp___ONE____ZERO____ZERO____SEVEN____SIX____THREE____THREE____FIVE____NINE__ or gp___ONE____ZERO____ZERO____SEVEN____FIVE____THREE____ONE____TWO____THREE__ or gp___ONE____ZERO____ZERO____SEVEN____SEVEN____ONE____ONE____EIGHT____EIGHT__ or gp___ONE____ZERO____ZERO____SEVEN____FIVE____SIX____ONE____EIGHT____SIX__ or gp___ONE____ZERO____ZERO____SEVEN____FIVE____TWO____ZERO____SIX____FOUR__ or gp___ONE____ZERO____ZERO____SEVEN____SIX____SEVEN____THREE____NINE____ONE__ or gp___ONE____ZERO____ZERO____SEVEN____SIX____ZERO____ONE____TWO____SEVEN__ or gp___ONE____ZERO____ZERO____SEVEN____SIX____ZERO____EIGHT____TWO____TWO__ or gp___ONE____ZERO____ZERO____SEVEN____SEVEN____ONE____EIGHT____ONE____FIVE__ or gp___ONE____ZERO____ZERO____SEVEN____SIX____SEVEN____THREE____THREE____FIVE__ or gp___ONE____ZERO____ZERO____SIX____EIGHT____NINE____THREE____ONE____SEVEN__ or gp___ONE____ZERO____ZERO____SEVEN____FIVE____NINE____FIVE____EIGHT____THREE__ or gp___ONE____ZERO____ZERO____SIX____EIGHT____NINE____FOUR____THREE____EIGHT__ or gp___ONE____ZERO____ZERO____SEVEN____SEVEN____ZERO____SIX____SIX____ZERO__ or gp___ONE____ZERO____ZERO____SEVEN____SIX____SIX____THREE____ONE____EIGHT__ or gp___ONE____ZERO____ZERO____SEVEN____SEVEN____ONE____SEVEN____SEVEN____NINE__ or gp___ONE____ZERO____ZERO____SEVEN____SIX____FOUR____ZERO____EIGHT____EIGHT__ or gp___ONE____ZERO____ZERO____SEVEN____SIX____SEVEN____THREE____FIVE____FOUR__ or gp___ONE____ZERO____ZERO____SEVEN____FIVE____NINE____ONE____NINE____FOUR__ or gp___ONE____ZERO____ZERO____SEVEN____SIX____SIX____THREE____SIX____TWO__ or gp___ONE____ZERO____ZERO____SEVEN____SEVEN____FOUR____NINE____FIVE____SEVEN__ or gp___ONE____ZERO____ZERO____SEVEN____SEVEN____THREE____TWO____ZERO____SIX__ or gp___ONE____ZERO____ZERO____SIX____EIGHT____NINE____ONE____NINE____NINE__ or gp___ONE____ZERO____ZERO____SEVEN____SIX____FIVE____FOUR____FOUR____ONE__ or gp___ONE____ZERO____ZERO____SEVEN____SEVEN____ZERO____SIX____TWO____SIX__ or gp___ONE____ZERO____ZERO____SEVEN____SIX____FIVE____ZERO____FIVE____FIVE__ or gp___ONE____ZERO____ZERO____SEVEN____SEVEN____FOUR____SIX____NINE____EIGHT__ or gp___ONE____ZERO____ZERO____SEVEN____FIVE____FIVE____ONE____SEVEN____NINE__ or gp___ONE____ZERO____ZERO____SEVEN____SEVEN____THREE____THREE____FIVE____ZERO__ or gp___ONE____ZERO____ZERO____SEVEN____FIVE____TWO____FOUR____FOUR____NINE__ or gp___ONE____ZERO____ZERO____SEVEN____SEVEN____TWO____FOUR____NINE____TWO__ or gp___ONE____ZERO____ZERO____SEVEN____FIVE____FOUR____EIGHT____ONE____FOUR__ or gp___ONE____ZERO____ZERO____SEVEN____SEVEN____TWO____FIVE____ONE____ONE__ or gp___ONE____ZERO____ZERO____SEVEN____SEVEN____TWO____EIGHT____FIVE____NINE__ or gp___ONE____ZERO____ZERO____SEVEN____FIVE____ZERO____FIVE____SEVEN____FIVE__ or gp___ONE____ZERO____THREE____ONE____SIX____TWO____EIGHT____EIGHT____FIVE__ or gp___ONE____ZERO____ZERO____SEVEN____SIX____ONE____NINE____SIX____SIX__ or gp___ONE____ZERO____ZERO____SEVEN____SEVEN____ONE____SEVEN____ONE____SEVEN__ or gp___ONE____ZERO____ZERO____SEVEN____FIVE____FIVE____EIGHT____FIVE____ONE__ or gp___ONE____ZERO____ZERO____SEVEN____SEVEN____ZERO____FOUR____FOUR____SEVEN__ or gp___ONE____ZERO____ZERO____SEVEN____FIVE____SIX____SEVEN____SEVEN____TWO__ or gp___ONE____ZERO____ZERO____SEVEN____SIX____FIVE____ZERO____TWO____SIX__ or gp___ONE____ZERO____ZERO____SEVEN____FIVE____TWO____THREE____EIGHT____FIVE__ or gp___ONE____ZERO____ZERO____SEVEN____SIX____EIGHT____ZERO____FIVE____FIVE__ or gp___ONE____ZERO____ZERO____SEVEN____SIX____SEVEN____ONE____SEVEN____FIVE__ or gp___ONE____ZERO____ZERO____SEVEN____SEVEN____TWO____FOUR____FIVE____EIGHT__ or gp___ONE____ZERO____SEVEN____NINE____SEVEN____SEVEN____ZERO____TWO____THREE__ or gp___ONE____ZERO____ZERO____SEVEN____FIVE____TWO____ONE____EIGHT____TWO__ or gp___ONE____ZERO____ZERO____SEVEN____SIX____TWO____ZERO____FIVE____NINE__ or gp___ONE____ZERO____ZERO____SEVEN____SEVEN____ZERO____FIVE____TWO____ONE__ or gp___ONE____ZERO____ZERO____SEVEN____SEVEN____TWO____FIVE____EIGHT____EIGHT__ or gp___ONE____ZERO____ZERO____SEVEN____SIX____SEVEN____EIGHT____TWO____FIVE__ or gp___ONE____ZERO____ZERO____SEVEN____SIX____FIVE____FOUR____SIX____FIVE__ or gp___ONE____ZERO____ZERO____SEVEN____FIVE____ONE____ONE____NINE____SEVEN__ or gp___ONE____ZERO____ZERO____SEVEN____SIX____ZERO____FOUR____TWO____FOUR__ or gp___ONE____ZERO____ZERO____SIX____EIGHT____NINE____THREE____ZERO____ONE__ or gp___ONE____ZERO____ZERO____SEVEN____SIX____ZERO____ONE____SEVEN____THREE__ or gp___ONE____ZERO____ZERO____SEVEN____FIVE____THREE____SEVEN____THREE____NINE__ or gp___ONE____ZERO____ZERO____SEVEN____SIX____SEVEN____ZERO____NINE____EIGHT__ or gp___ONE____ZERO____ZERO____SEVEN____SEVEN____FOUR____ZERO____TWO____NINE__ or gp___ONE____ZERO____ZERO____SEVEN____SIX____SEVEN____FIVE____TWO____SEVEN__ or gp___ONE____ZERO____ZERO____SEVEN____FIVE____SIX____NINE____FIVE____ONE__ or gp___ONE____ZERO____ZERO____SEVEN____SIX____FIVE____FIVE____ONE____SIX__ or gp___ONE____ZERO____ZERO____SEVEN____FIVE____NINE____ZERO____ZERO____THREE__ or gp___ONE____ZERO____ZERO____SEVEN____SIX____NINE____TWO____FIVE____FIVE__ or gp___ONE____ZERO____ZERO____SEVEN____FIVE____NINE____EIGHT____SEVEN____SEVEN__ or gp___ONE____ZERO____ZERO____SEVEN____FIVE____ONE____FOUR____FOUR____TWO__ or gp___ONE____ZERO____ZERO____SEVEN____FIVE____TWO____ZERO____EIGHT____FOUR__ or gp___ONE____ZERO____ZERO____SEVEN____FIVE____ONE____ZERO____SEVEN____ONE__ or gp___ONE____ZERO____ZERO____SEVEN____SIX____SEVEN____ONE____THREE____EIGHT__ or gp___ONE____ZERO____ZERO____SEVEN____SIX____SEVEN____THREE____SIX____SEVEN__ or gp___ONE____ZERO____ZERO____SEVEN____SIX____EIGHT____FIVE____FOUR____NINE__ or gp___ONE____ZERO____ZERO____SEVEN____SEVEN____THREE____TWO____ONE____THREE__ or gp___ONE____ZERO____THREE____ONE____FIVE____NINE____SIX____FOUR____NINE__ or gp___ONE____ZERO____ZERO____SEVEN____SIX____NINE____ZERO____SEVEN____SEVEN__ or gp___ONE____ZERO____ZERO____SEVEN____FIVE____EIGHT____NINE____NINE____FIVE__ or gp___ONE____ZERO____ZERO____SEVEN____SIX____FIVE____EIGHT____SIX____FIVE__ or gp___ONE____ZERO____ZERO____SEVEN____SIX____SEVEN____SEVEN____ONE____SEVEN__ or gp___ONE____ZERO____ZERO____SEVEN____SIX____ZERO____SEVEN____FOUR____NINE__ or gp___ONE____ZERO____ZERO____SEVEN____SIX____TWO____TWO____SEVEN____NINE__ or gp___ONE____ZERO____ZERO____SEVEN____SIX____SIX____EIGHT____TWO____EIGHT__ or gp___ONE____ZERO____ZERO____SEVEN____SIX____FOUR____NINE____ONE____SIX__ or gp___ONE____ZERO____ZERO____SEVEN____SEVEN____THREE____NINE____NINE____SEVEN__ or gp___ONE____ZERO____ZERO____SEVEN____SEVEN____ONE____SIX____FOUR____EIGHT__ or gp___ONE____ZERO____ZERO____SEVEN____FIVE____NINE____FIVE____ZERO____THREE__ or gp___ONE____ZERO____ZERO____SEVEN____FIVE____FIVE____NINE____TWO____FIVE__ or gp___ONE____ZERO____ZERO____SEVEN____FIVE____EIGHT____EIGHT____ONE____FOUR__ or gp___ONE____ZERO____ZERO____SEVEN____FIVE____SEVEN____ZERO____SEVEN____FIVE__ or gp___ONE____ZERO____ZERO____SEVEN____SIX____NINE____ONE____ZERO____FOUR__ or gp___ONE____ZERO____ZERO____SEVEN____SEVEN____FOUR____SEVEN____FIVE____SEVEN__ or gp___ONE____ZERO____ZERO____SEVEN____SIX____EIGHT____ZERO____NINE____ZERO__ or gp___ONE____ZERO____ZERO____SEVEN____SIX____NINE____EIGHT____FIVE____ONE__ or gp___ONE____ZERO____ZERO____SEVEN____SIX____EIGHT____NINE____SEVEN____NINE__ or gp___ONE____ZERO____ZERO____SEVEN____SIX____TWO____SEVEN____FIVE____SEVEN__ or gp___ONE____ZERO____ZERO____SEVEN____SEVEN____ZERO____ONE____ZERO____FOUR__ or gp___ONE____ZERO____ZERO____SEVEN____SEVEN____THREE____FOUR____THREE____THREE__ or gp___ONE____ZERO____ZERO____SEVEN____SIX____ONE____FOUR____NINE____ONE__ or gp___ONE____ZERO____ZERO____SEVEN____FIVE____SEVEN____ZERO____SEVEN____FOUR__ or gp___ONE____ZERO____ZERO____SEVEN____SIX____SEVEN____THREE____SEVEN____ZERO__ or gp___ONE____ZERO____ZERO____SEVEN____SEVEN____ONE____ZERO____SIX____EIGHT__ or gp___ONE____ZERO____ZERO____SEVEN____FIVE____SEVEN____ZERO____FOUR____SIX__ or gp___ONE____ZERO____ZERO____SEVEN____SEVEN____FOUR____TWO____TWO____TWO__ or gp___ONE____ZERO____ZERO____SEVEN____FIVE____THREE____SIX____ZERO____FOUR__ or gp___ONE____ZERO____ZERO____SEVEN____SIX____FIVE____FIVE____TWO____FOUR__ or gp___ONE____ZERO____ZERO____SEVEN____SIX____SEVEN____FOUR____ZERO____FIVE__ or gp___ONE____ZERO____ZERO____SEVEN____FIVE____EIGHT____THREE____THREE____FIVE__ or gp___ONE____ZERO____ZERO____SEVEN____FIVE____NINE____TWO____ONE____ZERO__ or gp___ONE____ZERO____ZERO____SEVEN____SIX____SIX____TWO____ONE____TWO__ or gp___ONE____ZERO____ZERO____SEVEN____SIX____ONE____ZERO____EIGHT____THREE__ or gp___ONE____ZERO____ZERO____SIX____EIGHT____NINE____TWO____TWO____ZERO__ or gp___ONE____ZERO____ZERO____SEVEN____SIX____ZERO____THREE____TWO____FIVE__ or gp___ONE____ZERO____ZERO____SEVEN____SIX____FOUR____SIX____TWO____ZERO__ or gp___ONE____ZERO____ZERO____SEVEN____FIVE____SIX____TWO____FIVE____TWO__ or gp___ONE____ZERO____ZERO____SEVEN____FIVE____SEVEN____ONE____ONE____EIGHT__ or gp___ONE____ZERO____ZERO____SIX____EIGHT____NINE____TWO____SEVEN____EIGHT__ or gp___ONE____ZERO____ZERO____SEVEN____SIX____FIVE____NINE____EIGHT____SIX__ or